One subsystem of AGORA2 Escherichia coli 179100, a genome-scale metabolic model of Escherichia coli 179100, version 2.01: 583 reactions and 110 genes.

1. Demand for ATP, Cytosolic
   ATP + Water -> ADP + proton + hydrogenphosphate  (cytosol)

2. DNA replication
   -> DNA replication  (cytosol)
   Genes: EC179100_RS17485 and EC179100_RS04875 and unknown genes and (WP_001502561.1 or EC179100_RS13055) and EC179100_RS04070 and unknown gene and (EC179100_RS05415 or WP_001461782.1) and (EC179100_RS01280 or WP_000126661.1 or EC179100_RS03335) and (WP_000918827.1 or EC179100_RS08410) and EC179100_RS18290 and unknown gene and EC179100_RS11630 and EC179100_RS08580 and EC179100_RS23500 and unknown gene and EC179100_RS22230 and unknown gene and EC179100_RS05400 and EC179100_RS05405 and unknown genes and EC179100_RS08615

3. Protein biosynthesis
   -> Protein biosynthesis  (cytosol)
   Genes: EC179100_RS00465 and EC179100_RS10650 and EC179100_RS00415 and EC179100_RS07860 and EC179100_RS00405 and EC179100_RS00480 and (EC179100_RS29270 or WP_000004432.1 or EC179100_RS29760 or WP_001300269.1 or EC179100_RS00535) and EC179100_RS00490 and EC179100_RS00385 and EC179100_RS00425 and EC179100_RS19295 and EC179100_RS0125055 and EC179100_RS24285 and EC179100_RS00395 and EC179100_RS11075 and EC179100_RS00410 and EC179100_RS00460 and EC179100_RS14655 and EC179100_RS05770 and EC179100_RS23575 and EC179100_RS10340 and EC179100_RS0124375 and unknown gene and EC179100_RS02790 and EC179100_RS05765 and EC179100_RS07280 and EC179100_RS02795 and unknown gene and EC179100_RS19100 and EC179100_RS00380 and EC179100_RS10635 and EC179100_RS00505 and (EC179100_RS03010 or EC179100_RS09420) and EC179100_RS00485 and EC179100_RS00470 and EC179100_RS14605 and EC179100_RS00455 and EC179100_RS03865 and EC179100_RS15830 and unknown gene and EC179100_RS07570 and EC179100_RS02605 and EC179100_RS11680 and EC179100_RS07275 and EC179100_RS07070 and EC179100_RS21385 and EC179100_RS03870 and EC179100_RS15435 and EC179100_RS00420 and EC179100_RS06165 and EC179100_RS04065 and EC179100_RS15425 and EC179100_RS13605 and EC179100_RS05395 and EC179100_RS23480 and EC179100_RS07755 and EC179100_RS00390 and EC179100_RS00375 and EC179100_RS0127510 and EC179100_RS00400 and EC179100_RS15430 and EC179100_RS00440 and EC179100_RS07575 and EC179100_RS06170 and EC179100_RS02785 and EC179100_RS00435 and EC179100_RS00495 and EC179100_RS03860 and unknown gene and EC179100_RS07760 and EC179100_RS00430 and EC179100_RS15445 and EC179100_RS15440 and EC179100_RS00450 and EC179100_RS00445 and unknown gene and EC179100_RS08415

4. RNA transcription
   -> RNA transcription  (cytosol)
   Genes: unknown gene and EC179100_RS03850 and EC179100_RS10820 and (EC179100_RS05390 or WP_000239730.1) and EC179100_RS08460 and EC179100_RS00500 and unknown gene and (WP_000437371.1 or EC179100_RS08405) and unknown gene and EC179100_RS10645 and EC179100_RS12410 and EC179100_RS03855 and (WP_001031057.1 or EC179100_RS07840)

Boundary reactions, cytosol, leaves the system: 4-Hydroxy-benzyl alcohol; 5-deoxyribose; 5-Methylthio-D-ribose; S-Adenosyl-4-methylthio-2-oxobutanoate; glycolaldehyde; Hydroquinone; Sodium; Biotin; 5-Deoxyadenosine; glycine betaine; KDO(2)-lipid IV(A) with laurate; [ThiS protein].

Boundary reactions, cytosol, both ways: 4,5-dihydroxy-2,3-pentanedione; Produced biomass; Peptidoglycan polymer (n-1 subunits); 5,6-Dimethylbenzimidazole; Sulfur; Thiocarboxy-[ThiS protein].

Boundary reactions, extracellular space, both ways: 1,5-Diaminopentane; 1-hydroxy S-ibuprofen; 1-hydroxy S-ibuprofen-glucuronide; 1-OH-midazolam-glucuronide; 1-OH-midazolam; 2-Dehydro-3-deoxy-D-gluconate; 2-Demethylmenaquinone 8; 2-hydroxy-atorvastatin-acid / ortho-hydroxy-atorvastatin acid; 2-hydroxy-atorvastatin-acyl-glucuronide; 2-hydroxy-atorvastatin-lactone / ortho-hydroxy-atorvastatin lactone; 2-hydroxy-atorvastatin-lactone-glucuronide; 2-hydroxy-S-ibuprofen; 2-hydroxy S-ibuprofen-glucuronide; 2-Oxobutanoate; 2-Hydroxycarbamazepine; 2-Hydroxy Carbamazepine Glucuronide; 2-Hydroxymetronidazole; 2-Hydroxymetronidazole Glucuronide; (3,4-dihydroxyphenyl)acetate; 3-hydroxy S-ibuprofen; 3-hydroxy S-ibuprofen-glucuronide; 3-Hydroxyphenylacetate; 3-methoxy-acetaminophen; 3-Hydroxycarbamazepine; 3-Hydroxy Carbamazepine Glucuronide; 3-Hydroxydesloratadine; 3-Hydroxydesloratadine Glucuronide; 3-Hydroxy N-Desethylamiodarone (3-Hydroxy_MDEA) (M8); 3-Hydroxy N-Desethylamiodarone Glucuronide (3-Hydroxy_MDEA_Glc) (M15); 3-Hydroxymorphinan; 3-Hydroxymorphinan O-Glucuronide; 4-Aminobutanoate; 4-Aminobenzoate; 4-Dehydroxytempol; 4-Dehydroxytempol 1-O-Glucuronide; 4-OH-midazolam-glucuronide; (4-hydroxyphenyl)acetaldehyde; 4-Hydroxydiclofenac; 4-Hydroxydiclofenac Glucuronide; 4-Hydroxybenzyl Ketoprofen; 4-Hydroxybenzyl Ketoprofen Glucuronide; 4-Hydroxy Levamisole (M1); 4-Hydroxy Levamisole Glucuronide; 4-Hydroxymethamphetamine; 4-Hydroxymethamphetamine Glucuronide; 4-Hydroxypropanolol; 4-Hydroxypropranolol Glucuronide; 4-Hydroxytriazolam; 4-Hydroxy Triazolam Glucuronide; 4-Hydroxyvoriconazole; 4-Hydroxyvoriconazole Glucuronide; 4-OH-midazolam; 5-Aminosalicylic Acid (Mesalamine); 5-Fluorouracil; 5-Methyltetrahydrofolate; 5-Hydroxy-Sulfapyridine; 5-Hydroxy-Sulfapyridine-O-Glucuronide; 5-hydroxy-fluvastatin; 5-hydroxy-fluvastatin-glucuronide; 6-beta-OH-gliclazide; 6-beta-OH-gliclazide-glucuronide; 6-hydroxy-fluvastatin; 6-hydroxy-fluvastatin-glucuronide; 7-Aminoclonazepam; 7-beta-OH-gliclazide; 7-beta-OH-gliclazide-glucuronide; 7-Dehydrochenodeoxycholate; 3alpha,12alpha-Dihydroxy-7-oxo-5beta-cholanate; 7-hydroxy-Efavirenz; 7-hydroxy-Efavirenz Glucuronide; 8,14-Dihydroxyefavirenz; 8,14-Dihydroxyefavirenz Glucuronide; 8-hydroxy-Efavirenz; 8-hydroxy-Efavirenz Glucuronide; chenodeoxycholate; L-cysteate(1-); N-Hydroxylated Phenacetin; N-Hydroxylated Phenacetin Glucuronide; R-6-Hydroxywarfarin; R-6-Hydroxywarfarin Glucuronate; R-7-Hydroxywarfarin; R-7-Hydroxy Warfarin Glucuronate; R-8-Hydroxywarfarin; R-8-Hydroxywarfarin Glucuronate; S-4-Hydroxywarfarin; S-4-Hydroxywarfarin Glucuronate; S-6-Hydroxywarfarin; S-6-Hydroxywarfarin Glucuronate; Acetate; N-Acetyl-5-Aminosalicylic Acid; Acetyl 4-Aminobenzoylglycine; Acetyl 4-Aminobenzoylglycine Glucuronide; Acetoacetate; Acetaldehyde; N-acetyl-D-glucosamine; N-Acetylisoniazid; acetaminophen/ paracetamol; Acetaminophen Glucuronide; Acetaminophen glucuronide; Adenosine; Adenosylcobalamin; 2-Oxoglutarate; D-alanine; L-alanine; L-alanyl-L-aspartate; L-alanyl-L-glutamine; L-alanyl-L-glutamate; L-alanylglycine; L-alanyl-L-histidine; L-alanyl-L-leucine; L-alanyl-L-threonine; Allantoin; 4-Hydroxyalprazolam; 4-Hydroxyalprazolam Glucuronide; Alpha-Hydroxyalprazolam; Alpha-Hydroxyalprazolam Glucuronide; Desmethylalfentanil (AM14); Desmethylalfentanil Glucuronide (AM14 Glucuronide); AM1c (cyclosporine); AM1c-glucuronide (cyclosporine); N-(4-Hydroxyphenyl)Propanamide (AM5); N-(4-Hydroxyphenyl)Propanamide Glucuronide (AM5 Glucuronide); Desmethylnoralfentanil (AM6); Desmethylnoralfentanil Glucuronide (AM6 Glucuronide); Amiodarone; Carboxylamiodarone (M12); Carboxylamiodarone Glucuronide (M19); Amiodarone Glucuronide (M16); 4-Aminobenzoylglycine; 4-Aminobenzoylglycine Glucuronide; Oxidation Product Of M3 M6; Amantadine M6 Glucuronide; 7-Amino Nitrozepam; L-arabinose; Arbutin; L-arginine; L-asparagine; arsenite; arsenate; L-aspartate; atorvastatin-acid; atorvastatin-acyl-glucuronide / G2; atorvastatin-ether-glucuronide -G1; atorvastatin-lactone; atorvastatin-lactone-ether-glucuronide / G3; (Bis-(P-Hydroxyphenyl)-Pyridyl-2-Methane; Bis-(P-Hydroxy-Phenyl)-Pyridyl-2-Methane Glucuronide; BILR 355; BILR M10; BILR M12.

Boundary reactions, extracellular space, both ways: BILR M14; BILR M15; BILR M16; BILR M7; Bosentan; Bosentan Glucuronide; Biotin; Butyrate; butanesulfonate; benzoate; Benzoic Acid Glucuronide; Benzamide; calcium(2+); S-carboxy ibuprofen; S-carboxy ibuprofen glucuronide; Cob(I)alamin; Cob(II)alamin; Carbamazepine; Carbamazepine Glucuronide; Cadmium; CD6168; CD6168 Glucuronide; cellobiose; L-cysteinylglycine; Chloramphenicol; Chloramphenicol 3-Glucuronide; Choline; Cholate; Citrate; Chloride; Celecoxib; Carboxycelecoxib; Carboxycelecoxib Glucuronide; Celecoxib Glucuronide; Clopidogrel Carboxylic Acid; Clopidogrel Acyl-Beta-D-Glucuronide; Carbon dioxide; Co2+; L-Carnitine; cerivastatin-M1; cerivastatin-M23; cytosine; crotonobetaine; Cu2+; cerivastatin-M1-glucuronide; cerivastatin-M23-glucuronide; Cyanate; Cytidine; Clonazepam; Deaminated Amiodarone (M5); Deaminated Amiodarone Glucuronide (M14); 2-deoxyadenosine; Diclofenac; Diclofenac Acyl Glucuronide; deoxycholic acid; Deoxycytidine; Di-N-Desethylamiodarone (DDEA); Di-N-Desethylamiodarone Glucuronide Conjugate (DDEA_Glc); Desmethylastemizole; Desmethylastemozole Glucuronide; Gemcitabine; 2,2-Difluorodeoxyuridine; glycochenodeoxycholate; Deoxyguanosine; 5,6-Dihydro-5-fluorouracil; 2,3-dihydroxicinnamic acid; 3-(2,3-Dihydroxyphenyl)propanoate; Digoxin; Digoxin 16-Glucuronide; Deoxyinosine; Deleobuvir; Deleobuvir Glucuronide; Dimethylamine; Dimethyl sulfide; Dimethyl sulfoxide; 5-O-Desmethyl Donepezil; 6-O-Desmethyldonepezil; Donepezil Metabolite M11; Donepezil Metabolite M12; Donepezil Metabolite M13; Donepezil Metabolite M14; Donepezil Metabolite M9; Etravarine Dihydroxylated (M4, M5, M6); Etravarine Dihydroxylated Glucuronide; Dihydroxyvoriconazole; Dihydroxyvoriconazole Glucuronide; 2-deoxy-D-ribose; Deoxyuridine; Dextrorphan; Dextrorphan O-Glucuronide; Efavirenz; Efavirenz Glucuronide; Eltrombopag; Eltrombopag Glucuronide (M2); Eltrombopag M3 (Glucuronide Conjugate); Eltrombopag M4 (Glucuronide Conjugate); Estradiol c; 17beta-estradiol 3-glucosiduronic acid; Estriol c; 16-Glucuronide-estriol; Estrone cytosol; estrone 3-glucosiduronic acid; Ethanolamine; ethanesulfonate; Ethanol; Ezetimibe; Ezetimibe Glucuronide; formaldehyde; 5-Fluorocytosine; Fe2+; Fe3+; Ferrichrome; Folate; Formate; D-Fructose; D-Fructuronate; L-Fucose 1-phosphate; Fumarate; fluvastatin; fluvstatin-glucuronide; des-isopropyl-dihydro-fluvastatin-tetranor; des-isopropyl-dihydro-fluvastatin-tetranor-glucuronide; D-Glucose 6-phosphate; D-Galactose; D-Galactarate; D-Galactonate; galactitol; D-Galacturonate; D-Glucosamine; gamma-butyrobetaine; glycocholate; glucuronide-conjugate of 3-methoxy-acetaminophen; D-glucose; D-gluconate; D-glucarate(2-); D-glucuronate; L-glutamine; Galantamine; Galantamine Glucuronide; L-glutamate; Glycine; Glycyl-L-asparagine; Glycyl-L-aspartate; glycine betaine; Glycerol; Glycerol 3-phosphate; Gly-Cys; Glycyl-L-glutamine; Glycyl-L-glutamate; Glycylleucine.

Boundary reactions, extracellular space, both ways: Glycyl-L-methionine; Glycylphenylalanine; Glycylproline; Glycyl-L-tyrosine; Gemfibrozil; Gemfibrozil 1-O-Beta-Glucuronide; Gemfibrozil M1 (4-Ring Hydroxylated Metabolite); Gemfibrozil M2 (Benzyl Alcohol Metabolite); Gemfibrozil M3 (Benzoic Acid Metabolite); M3 Glucuronide; M2 Glucuronide; M1 Glucuronide; Guanosine; glucuronide-thiomethyl-acetaminophen conjugate; proton; Hydrogen; Water; Hexadecanoate (n-C16:0); hexanesulfonate; Hg2+; L-histidine; Hesperetin; Hesperetin 3,7-Diglucuronide; Hesperetin 3-O-Glucuronide (Aglycone Of Hesperidin); Hesperetin 3-O-Sulfate; Hesperetin 3-O-Glucuronide 7-Sulfate; Hesperetin 7-O-Glucuronide (Aglycone Of Hesperidin); Hesperetin 7-O-Sulfate; Hesperetin 7-O-Glucuronide 3-Sulfate; Hypoxanthine; ibuprofen-S; ibuprofen acyl glucuronide; L-Idonate; L-isoleucine; Indomethacin; Indomethacin Glucuronide; indole-3-acetate; Indole; Inosine; Indinavir; Indanyl Glucuronide M1; Isethionic acid; Isoniazid; Isosorbide 5-Mononitrate; Isosorbide 5-Mononitrate 2-Beta-D-Glucuronide; potassium; Ketoprofen (2-(3-Benzoylphenyl)Propionic Acid); Ketoprofen Glucuronide; D-lactate; L-lactate; Lactulose; Lactose; L-leucine; Losartan-E3174/ losartan-M6; Losartan; Losartan-N1-glucuronide; Losartan-M4 (glucuronide derivative); Losartan-N2-glucuronide / Losartan-M7; L-lysine; L-malate; Maltose; Maltohexaose; maltotriose; D-Mannose; D-Mannose 6-phosphate; mannotriose (beta-1,4); Midazolam; Midazolam Glucuronide; Midazolam-Glucuronide; Melibiose; methanol; D-Methionine; L-methionine; L-methionyl-L-alanine; L-methionine-R-sulfoxide; L-Methionine Sulfoxide; magnesium; Misonidazole; Misonidazole Glucuronide; Mn2+; D-Mannitol; 3-(n-Morpholino)Propanesulfonic Acid; Menaquinone 7; Menaquinone 8; Morphine; Morphine 3-Glucuronide; Morphine 6-Glucuronide; methanesulfonate; Metronidazole; Metronidazole Beta-D-Glucuronide; Sodium; Nicotinate; Nicotinamide; Nitrosochloramphenicol; Ammonium; NMN; Nitrite; Nitrate; Nisoldipine (M5); Nisoldipine (M5) Glucuronide; Norverapamil; Norverapamil Glucuronide; Nitrazepam, Benzalin, Neozepam; O2; octadecanoate (n-C18:0); O-Desmethylepigalantamine; O-Desmethylepigalantamine Glucuronide; O-Desmethylgalantamine; O-Desmethylgalantamine Glucuronide; Etravarine Monohydroxylated (M1, M2, M3); Etravarine Monohydroxylated Glucuronide (M7); P-Hydroxyphenobarbital; Phenobarbital O-Glucuronide; Ornithine; oxalate(2-); phenylacetate; Lead; p-Cresol; L-phenylalanine; Protoheme; p-hydroxyphenylpropionic acid; 3-(3-Hydroxyphenyl)Propionate Glucuronide; Phenacetin Glucuronide; hydrogenphosphate; Pimelate; (R)-Pantothenate; Propionate; Diphosphate; Phenylpropanoate; L-proline; Probenecid; Probenecid Acyl Beta-D-Glucuronide; Prontosil; Prontosil Glucuronide; Propranolol; Propranolol Glucuronide; Paroxetine Mi; Paroxetine Mii; Paroxetine Mii Glucuronide; Paroxetine Mi Glucuronide; Putrescine; pitavastatin; pitavastatin-glucuronide; pravastatin; pravastatin glucuronide; Pyridoxamine; Pyridoxal; Pyridoxine; R406; Lactam N-Glucuronide Of R406.

Boundary reactions, extracellular space, both ways: R529; Glucuronide R529; R788 (Fostamatinib); Regorafenib; regorafenib-N-ß-glucuronide; Repaglinide; Repaglinide Acyl-Beta-D-Glucuronide; D-ribose; Riboflavin; L-Rhamnose; SKF 104557 (N-Despropyl Ropinirole); SKF 104557 Carbamyl Glucuronide; SKF 96990; SKF 96990 Glucuronide; Hydroxy Ropinirole; SKF 89124 Glucuronide; rosuvastatin; rosuvastatin-glucuronide; Salicin; Sb-611855 (Intermediate Of M3); Sb_Y (Intermediate Of M4); D-glucitol; SCH 488128; SCH 57871; SCH 57871 Glucuronide; selenate; selenite; D-serine; L-serine; Nw 1689 (N-Dealkylated Safinamide); Nw 1689 Acyl Glucuronide; Sulfathiazole; Sulfathiazole Glucuronide; Siroheme; simvastatin-acyl-glucuronide; 2-Sulfamoylacetylphenol; 2-Sulfamoylacetylphenol Glucuronide; simvastatin dihydroxy acid form; SN-38; SN38 glucuronide; sulfate; Spermidine; Sulfinpyrazone; Sulfinpyrazone Glucuronide; Sulfinpyrazone Sulfone; Sulfinpyrazone Sulfone Glucuronide; Sitagliptin; Sitagliptin M3 (Ether Glucuronide Conjugate Of A Hydroxylated Derivative); Sitagliptin M4 (N-Carbomyl Glucuronide Conjugate); Stachyose; Succinate; Sucrose; sulfoacetate; D-Tagaturonate; N-(2-Methyl-3-Chlorophenyl)-Anthranilic Acid; Taurine; taurocholate; taurochenodeoxycholate; Taurodeoxycholic acid; Troglitazone; Troglitazone Glucuronide; 5,6,7,8-Tetrahydrofolate; Thiamin; L-threonine; thiomethyl-sulphoxide-conjugate-acetaminophen; Thymidine; Tolfenamic Acid; Tolfenamic Acid 1A; Tolfenamic Acid 1B; Tolfenamic Acid 1X; Tolfenamic Acid 2; Tolfenamic Acid 2A; Tolfenamic Acid 3; Tolfenamic Acid 4; N-(2-Hydroxymethyl-3-Chlorophenyl)-Anthranilic Acid; N-(2-Hydroxymethyl-3-Chloro-4-Hydroxyphenyl)-Anthranilic Acid; N-(2-Formyl-3-Chlorophenyl) Anthranilic Acid; N-(2-Methyl-3- Chloro-4-Hydroxyphenyl)-Anthranilic Acid; Tolfenamic Acid M4A; N-(2-Methyl-3-Chloro-5-Hydroxyphenyl)-Anthranilic Acid; Tolfenamic Acid M5A; Tolfenamic Acid M5B; N-(2-Carboxy-3-Chlorophenyl)-Anthranilic Acid; N-(2-Methyl-3-Chloro-4-Metoxyphenyl)-Anthranilic Acid; Telmisartan; Telmisartan Glucuronide; trimethylamine; thiomethyl-conjugate-acetaminophen; Trimethylamine N-oxide; Tolcapone; Tolcapone N-Acetyl Amino Metabolite; Tolcapone N-Acetyl Amino Glucuronide; Tolcapone Amine Derivative; Tolcapone Amine Glucuronide; Tolcapone 3-Beta-D-Glucuronide; Tempol 1-O-Glucuronide And 4-O-Glucoside; Tempol 4-O-Glucoside; Tempol 4-O-Glucuronide; Tempol Hydroxylamine; Trehalose; L-tryptophan; thiomethyl-sulphoxide-acetaminophen-glucuronide; thiosulfate(2-); tetradecanoate (n-C14:0); L-tyrosine; uracil; Uridine; L-valine; Xanthine; aldehydo-D-xylose; Zinc.

Subsystem: Exchange/demand reaction